De Novo Triacylglycerol Biosynthesis TG(15:0/16:0/16:0) (SMP0064771, PW065781)

Organism: Mus musculus
Category: Metabolic
Propagated by homology from PW017851

Summary:
A triglyceride (TG, triacylglycerol, TAG, or triacylglyceride) is an ester derived from glycerol and three fatty acids. Triglycerides are the main constituents of body fat in humans and other animals, as well as vegetable fat. They are also present in the blood to enable the bidirectional transference of adipose fat and blood glucose from the liver, and are a major component of human skin oils (Wikipedia). De novo biosynthesis of triglycerides is also known as the phosphatidic acid pathway, and it is mainly associated with the liver and adipose tissue. All membrane-localized enzymes are coloured dark green in the image. First, dihydroxyacetone phosphate (or glycerone phosphate) from glycolysis is used by the cytosolic enzyme glycerol-3-phosphate dehydrogenase [NAD(+)] to synthesize sn-glycerol 3-phosphate. Second, the mitochondrial outer membrane enzyme glycerol-3-phosphate acyltransferase esterifies an acyl-group to the sn-1 position of sn-glycerol 3-phosphate to form 1-acyl-sn-glycerol 3-phosphate (lysophosphatidic acid or LPA). The next three steps are localized to the endoplasmic reticulum membrane. The enzyme 1-acyl-sn-glycerol-3-phosphate acyltransferase converts LPA into phosphatidic acid (1,2-diacyl-sn-glycerol 3-phosphate) by esterifying an acyl-group to the sn-2 position of the glycerol backbone. Next, magnesium-dependent phosphatidate phosphatase catalyzes the conversion of phosphatidic acid into diacylglycerol. Last, the enzyme diacylglycerol O-acyltransferase synthesizes triacylglycerol from diacylglycerol and a fatty acyl-CoA.

Steps:
1. NADH + Dihydroxyacetone phosphate + Hydrogen Ion => NAD + Glycerol 3-phosphate; catalysed by Glycerol-3-phosphate dehydrogenase [NAD(+)], cytoplasmic (Gpd1)
2. Pentadecanoyl-CoA + Glycerol 3-phosphate => Coenzyme A + LPA(15:0/0:0); catalysed by Glycerol-3-phosphate acyltransferase 1, mitochondrial (Gpam)
3. Transport: LPA(15:0/0:0) [Mitochondrial Outer Membrane] => LPA(15:0/0:0) [Endoplasmic Reticulum Membrane]
4. Palmityl-CoA + LPA(15:0/0:0) => Coenzyme A + PA(15:0/16:0); catalysed by 1-acyl-sn-glycerol-3-phosphate acyltransferase beta (Agpat2)
5. Water + PA(15:0/16:0) => DG(15:0/16:0/0:0) + Phosphate; catalysed by Phosphatidate phosphatase LPIN1 (Lpin1)
6. DG(15:0/16:0/0:0) + Palmityl-CoA => Coenzyme A + TG(15:0/16:0/16:0); catalysed by Diacylglycerol O-acyltransferase 1 (Dgat1)

Linked pathways:
Glycolysis via Dihydroxyacetone phosphate

Proteins:
Diacylglycerol O-acyltransferase 1 (Dgat1, Q9Z2A7); Glycerol-3-phosphate acyltransferase 1, mitochondrial (Gpam, Q61586); Phosphatidate phosphatase LPIN1 (Lpin1, Q91ZP3); 1-acyl-sn-glycerol-3-phosphate acyltransferase beta (Agpat2, Q8K3K7); Glycerol-3-phosphate dehydrogenase [NAD(+)], cytoplasmic (Gpd1, P13707)

Metabolites:
Coenzyme A; DG(15:0/16:0/0:0); Dihydroxyacetone phosphate; Glycerol 3-phosphate; Hydrogen Ion; LPA(15:0/0:0); NAD; NADH; PA(15:0/16:0); Palmityl-CoA; Pentadecanoyl-CoA; Phosphate; TG(15:0/16:0/16:0); Water

References:
PMID 8944226